A KEGG organism pathway
Organism: Escherichia coli B REL606 (Prokaryotes > Bacteria > Enterobacteria > Escherichia)
Derived from the reference map by orthology, which does not show that the pathway is active here.

[Reaction sequence 1]
1) UDP-glucose => UDP-glucuronate. UDP-glucose + H2O + 2 NAD+ <=> UDP-glucuronate + 2 NADH + 2 H+ (R00286, EC 1.1.1.22). Catalysed by UDPglucose 6-dehydrogenase: ugd (ECB_01930).
2) UDP-glucuronate => UDP-L-Ara4O. UDP-glucuronate + NAD+ <=> UDP-L-Ara4O + CO2 + NADH + H+ (R07658, EC 1.1.1.305). Catalysed by UDP-4-amino-4-deoxy-L-arabinose formyltransferase / UDP-glucuronic acid dehydrogenase (UDP-4-keto-hexauronic acid decarboxylating): yfbG (ECB_02181).
3) UDP-L-Ara4O => UDP-L-Ara4N. UDP-L-Ara4O + L-Glutamate <=> UDP-L-Ara4N + 2-Oxoglutarate (R07659, EC 2.6.1.87). Catalysed by UDP-4-amino-4-deoxy-L-arabinose-oxoglutarate aminotransferase: yfbE (ECB_02179).
4) UDP-L-Ara4N => UDP-L-Ara4FN. 10-Formyltetrahydrofolate + UDP-L-Ara4N <=> Tetrahydrofolate + UDP-L-Ara4FN (R07660, EC 2.1.2.13). Catalysed by UDP-4-amino-4-deoxy-L-arabinose formyltransferase / UDP-glucuronic acid dehydrogenase (UDP-4-keto-hexauronic acid decarboxylating): yfbG.
5) UDP-L-Ara4FN => Undecaprenyl phosphate alpha-L-Ara4FN. UDP-L-Ara4FN + di-trans,poly-cis-Undecaprenyl phosphate <=> Undecaprenyl phosphate alpha-L-Ara4FN + UDP (R07661, EC 2.4.2.53). Catalysed by undecaprenyl-phosphate 4-deoxy-4-formamido-L-arabinose transferase: yfbF (ECB_02180).
6) Undecaprenyl phosphate alpha-L-Ara4FN => Undecaprenyl phosphate alpha-L-Ara4N. Undecaprenyl phosphate alpha-L-Ara4FN + H2O <=> Undecaprenyl phosphate alpha-L-Ara4N + Formate (R07662, EC 3.5.1.-). Catalysed by undecaprenyl phosphate-alpha-L-ara4FN deformylase: yfbH (ECB_02182).

[Reaction sequence 2]
1) Sedoheptulose 7-phosphate <=> D-glycero-beta-D-manno-Heptose 7-phosphate (R05645, EC 5.3.1.28). Catalysed by D-sedoheptulose 7-phosphate isomerase: lpcA (ECB_00217).
2) D-glycero-beta-D-manno-Heptose 7-phosphate => D-glycero-beta-D-manno-Heptose 1,7-bisphosphate. ATP + D-glycero-beta-D-manno-Heptose 7-phosphate <=> ADP + D-glycero-beta-D-manno-Heptose 1,7-bisphosphate (R05646, EC 2.7.1.167). Catalysed by D-beta-D-heptose 7-phosphate kinase / D-beta-D-heptose 1-phosphate adenosyltransferase: rfaE (ECB_02922).
3) D-glycero-beta-D-manno-Heptose 1,7-bisphosphate => D-glycero-beta-D-manno-Heptose 1-phosphate. D-glycero-beta-D-manno-Heptose 1,7-bisphosphate + H2O <=> D-glycero-beta-D-manno-Heptose 1-phosphate + Orthophosphate (R05647, EC 3.1.3.82). Catalysed by D-glycero-D-manno-heptose 1,7-bisphosphate phosphatase: gmhB (ECB_00199).
4) D-glycero-beta-D-manno-Heptose 1-phosphate => ADP-D-glycero-beta-D-manno-heptose. ATP + D-glycero-beta-D-manno-Heptose 1-phosphate <=> Diphosphate + ADP-D-glycero-beta-D-manno-heptose (R05644, EC 2.7.7.70). Catalysed by D-beta-D-heptose 7-phosphate kinase / D-beta-D-heptose 1-phosphate adenosyltransferase: rfaE.
5) ADP-D-glycero-beta-D-manno-heptose <=> ADP-L-glycero-beta-D-manno-heptose (R05176, EC 5.1.3.20). Catalysed by ADP-L-glycero-D-manno-heptose 6-epimerase: gumD (ECB_03476).

[Reaction sequence 3]
1) D-Ribulose 5-phosphate <=> D-Arabinose 5-phosphate. D-Arabinose 5-phosphate <=> D-Ribulose 5-phosphate (R01530, EC 5.3.1.13). Catalysed by arabinose-5-phosphate isomerase: ECB_02814, yrbH (ECB_03062).
2) D-Arabinose 5-phosphate => 3-Deoxy-D-manno-octulosonate 8-phosphate. 3-Deoxy-D-manno-octulosonate 8-phosphate + Orthophosphate <=> Phosphoenolpyruvate + D-Arabinose 5-phosphate + H2O (R03254, EC 2.5.1.55). Catalysed by 2-dehydro-3-deoxyphosphooctonate aldolase (KDO 8-P synthase): kdsA (ECB_01190).
3) 3-Deoxy-D-manno-octulosonate 8-phosphate => 3-Deoxy-D-manno-octulosonate. 3-Deoxy-D-manno-octulosonate 8-phosphate + H2O <=> 3-Deoxy-D-manno-octulosonate + Orthophosphate (R03350, EC 3.1.3.45). Catalysed by 3-deoxy-D-manno-octulosonate 8-phosphate phosphatase (KDO 8-P phosphatase): yrbI (ECB_03063).
4) 3-Deoxy-D-manno-octulosonate => CMP-3-deoxy-D-manno-octulosonate. CTP + 3-Deoxy-D-manno-octulosonate <=> Diphosphate + CMP-3-deoxy-D-manno-octulosonate (R03351, EC 2.7.7.38). Catalysed by 3-deoxy-manno-octulosonate cytidylyltransferase (CMP-KDO synthetase): kdsB (ECB_00922), ECB_02817.

[Reaction sequence 4]
1) D-Glucose 1-phosphate => dTDP-glucose. dTTP + D-Glucose 1-phosphate <=> Diphosphate + dTDP-glucose (R02328, EC 2.7.7.24). Catalysed by glucose-1-phosphate thymidylyltransferase: rfbA (ECB_01945), rffH (ECB_03667).
2) dTDP-glucose => dTDP-4-oxo-6-deoxy-D-glucose. dTDP-glucose <=> dTDP-4-oxo-6-deoxy-D-glucose + H2O (R06513, EC 4.2.1.46). Catalysed by dTDP-glucose 4,6-dehydratase: rfbB (ECB_01947), rffG (ECB_03666).
3) dTDP-4-oxo-6-deoxy-D-glucose <=> dTDP-4-dehydro-beta-L-rhamnose (R06514, EC 5.1.3.13). Catalysed by dTDP-4-dehydrorhamnose 3,5-epimerase: rmlC (ECB_01944).
4) dTDP-4-dehydro-beta-L-rhamnose => dTDP-L-rhamnose. dTDP-L-rhamnose + NADP+ <=> dTDP-4-dehydro-beta-L-rhamnose + NADPH + H+ (R02777, EC 1.1.1.133). Catalysed by dTDP-4-dehydrorhamnose reductase: rfbD (ECB_01946).

[Reaction sequence 5]
1) D-Glucose 1-phosphate => dTDP-glucose. Reaction R02328 (rfbA, rffH), as in step 1 of reaction sequence 4.
2) dTDP-glucose => dTDP-4-oxo-6-deoxy-D-glucose. Reaction R06513 (rfbB, rffG), as in step 2 of reaction sequence 4.
3) dTDP-4-oxo-6-deoxy-D-glucose => dTDP-4-amino-4,6-dideoxy-D-galactose. dTDP-4-amino-4,6-dideoxy-D-galactose + 2-Oxoglutarate <=> dTDP-4-oxo-6-deoxy-D-glucose + L-Glutamate (R04438, EC 2.6.1.59). Catalysed by dTDP-4-amino-4,6-dideoxygalactose transaminase: wecE (ECB_03669).
4) dTDP-4-amino-4,6-dideoxy-D-galactose => dTDP-4-acetamido-4,6-dideoxy-alpha-D-galactose. Acetyl-CoA + dTDP-4-amino-4,6-dideoxy-D-galactose <=> CoA + dTDP-4-acetamido-4,6-dideoxy-alpha-D-galactose (R10142, EC 2.3.1.210). Catalysed by dTDP-4-amino-4,6-dideoxy-D-galactose acyltransferase: wecD (ECB_03668).

[Reaction sequence 6]
1) D-Glucose 1-phosphate => dTDP-glucose. Reaction R02328 (rfbA, rffH), as in step 1 of reaction sequence 4.
2) dTDP-glucose => dTDP-4-oxo-6-deoxy-D-glucose. Reaction R06513 (rfbB, rffG), as in step 2 of reaction sequence 4.
3) dTDP-4-oxo-6-deoxy-D-glucose => dTDP-4-amino-4,6-dideoxy-D-glucose. dTDP-4-amino-4,6-dideoxy-D-glucose + 2-Oxoglutarate <=> dTDP-4-oxo-6-deoxy-D-glucose + L-Glutamate (R02773, EC 2.6.1.33). Catalysed by dTDP-4-amino-4,6-dideoxy-D-glucose transaminase: vioA (ECB_01942).
4) dTDP-4-amino-4,6-dideoxy-D-glucose => dTDP-4-acetamido-4,6-dideoxy-D-glucose. Acetyl-CoA + dTDP-4-amino-4,6-dideoxy-D-glucose <=> CoA + dTDP-4-acetamido-4,6-dideoxy-D-glucose (R10174, EC 2.3.1.209). Catalysed by dTDP-4-amino-4,6-dideoxy-D-glucose acyltransferase: vioB (ECB_01941).

[Reaction sequence 7]
1) GDP-mannose => GDP-4-dehydro-6-deoxy-D-mannose. GDP-mannose <=> GDP-4-dehydro-6-deoxy-D-mannose + H2O (R00888, EC 4.2.1.47). Catalysed by GDPmannose 4,6-dehydratase: gmd (ECB_01959).
2) GDP-4-dehydro-6-deoxy-D-mannose => GDP-L-fucose. GDP-L-fucose + NADP+ <=> GDP-4-dehydro-6-deoxy-D-mannose + NADPH + H+ (R05692, EC 1.1.1.271). Catalysed by GDP-L-fucose synthase: wcaG (ECB_01958).

[Reaction sequence 8]
1) UDP-N-acetyl-alpha-D-glucosamine <=> UDP-N-acetyl-D-mannosamine (R00420, EC 5.1.3.14). Catalysed by UDP-N-acetylglucosamine 2-epimerase (non-hydrolysing): wecB (ECB_03664).
2) UDP-N-acetyl-D-mannosamine => UDP-N-acetyl-D-mannosaminouronate. UDP-N-acetyl-D-mannosamine + 2 NAD+ + H2O <=> UDP-N-acetyl-D-mannosaminouronate + 2 NADH + 2 H+ (R03317, EC 1.1.1.336). Catalysed by UDP-N-acetyl-D-mannosaminuronic acid dehydrogenase: wecC (ECB_03665).

[Reaction sequence 9 (genes listed for only part of it)]
1) Sedoheptulose 7-phosphate <=> D-glycero-alpha-D-manno-Heptose 7-phosphate (R09769, EC 5.3.1.28). Catalysed by D-sedoheptulose 7-phosphate isomerase: lpcA.
2) D-glycero-alpha-D-manno-Heptose 7-phosphate => D-glycero-alpha-D-manno-Heptose 1,7-bisphosphate. Reaction R09770. No gene is listed for this step.
3) D-glycero-alpha-D-manno-Heptose 1,7-bisphosphate => D-glycero-alpha-D-manno-Heptose 1-phosphate. D-glycero-alpha-D-manno-Heptose 1,7-bisphosphate + H2O <=> D-glycero-alpha-D-manno-Heptose 1-phosphate + Orthophosphate (R09771, EC 3.1.3.83). Catalysed by D-glycero-D-manno-heptose 1,7-bisphosphate phosphatase: gmhB.
4) D-glycero-alpha-D-manno-Heptose 1-phosphate => GDP-D-glycero-alpha-D-manno-heptose. Reaction R09772. No gene is listed for this step.

[Further reactions]
* N-Acetyl-D-mannosamine => N-Acetyl-D-mannosamine 6-phosphate. ATP + N-Acetyl-D-mannosamine <=> ADP + N-Acetyl-D-mannosamine 6-phosphate (R02705, EC 2.7.1.60). Catalysed by N-acylmannosamine kinase: nanK (ECB_03082).
* D-Mannose 1-phosphate <=> GDP-mannose. GTP + D-Mannose 1-phosphate <=> Diphosphate + GDP-mannose (R00885, EC 2.7.7.13). Catalysed by mannose-1-phosphate guanylyltransferase: manC (ECB_01933), cpsB (ECB_01955).
* N-Acetylneuraminate => N-Acetyl-D-mannosamine. N-Acetylneuraminate <=> N-Acetyl-D-mannosamine + Pyruvate (R01811, EC 4.1.3.3). Catalysed by N-acetylneuraminate lyase: nanA (ECB_03085).
* D-Glucose 1-phosphate <=> UDP-glucose. UTP + D-Glucose 1-phosphate <=> Diphosphate + UDP-glucose (R00289, EC 2.7.7.9). Catalysed by UTP--glucose-1-phosphate uridylyltransferase: galU (ECB_01212), galF (ECB_01948).
* N-Acetyl-alpha-D-glucosamine 1-phosphate => UDP-N-acetyl-alpha-D-glucosamine. UTP + N-Acetyl-alpha-D-glucosamine 1-phosphate <=> Diphosphate + UDP-N-acetyl-alpha-D-glucosamine (R00416, EC 2.7.7.23). Catalysed by bifunctional UDP-N-acetylglucosamine pyrophosphorylase / glucosamine-1-phosphate N-acetyltransferase: glmU (ECB_03614).

Name of this pathway: O-Antigen nucleotide sugar biosynthesis - Escherichia coli B REL606
KEGG pathway ebr00541
Class: Metabolism > Glycan biosynthesis and metabolism

[Modules complete in this genome]
* CMP-KDO biosynthesis, ribulose-5P => CMP-KDO (M00063)
* ADP-LDmanHep biosynthesis, sedoheptulose-7P => ADP-LDmanHep (M00064)
* Und-P-alpha-L-Ara4N biosynthesis, UDP-Glc => UDP-L-Ara4FN => Und-P-alpha-L-Ara4N (M00761)
* dTDP-L-Rha biosynthesis, Glc-1P => dTDP-L-Rha (M00793)
* GDP-L-Fuc biosynthesis, GDP-Man => GDP-L-Fuc (M01016)
* UDP-ManNAcA biosynthesis, UDP-GlcNAc => UDP-ManNAcA (M01014)
* dTDP-D-Fuc4NAc biosynthesis, Glc-1P => dTDP-D-Fuc4NAc (M01025)
* dTDP-Qui4NAc biosynthesis, Glc-1P => dTDP-Qui4NAc (M01026)
